Cofactor and Prosthetic Group Biosynthesis in Escherichia coli (genome 562.46724)
Subsystem of BiGGr 562_46724, a genome-scale metabolic model of Escherichia coli (genome 562.46724). It holds 145 reactions and 133 genes.
The model file names no subsystems; reactions are grouped by the subsystem or pathway that their identifiers have in BiGG, VMH, KEGG or MetaCyc, so a group may be only a fragment of its pathway.

- D-ribulose 5-phosphate(2-) -> (2S)-2-hydroxy-3-oxobutyl phosphate(2-) + formate + hydron in the cytosol. 3,4-Dihydroxy-2-butanone-4-phosphate synthase (EC 4.1.99.12), encoded by DOCAPOMN_00770.
- 5-amino-6-(5-phospho-D-ribosylamino)uracil(2-) + hydron + NADPH(4-) -> 5-amino-6-(5-phosphoribitylamino)uracil(2-) + NADP(3-) in the cytosol. 5-amino-6-(5-phosphoribosylamino)uracil reductase (EC 1.1.1.193), encoded by DOCAPOMN_04122.
- 5-amino-6-(5-phosphoribitylamino)uracil(2-) + H2O -> 5-amino-6-(D-ribitylamino)uracil + phosphate in the cytosol. pyrimidine phosphatase (EC 3.1.3.-, 3.1.3.104), encoded by DOCAPOMN_03653 or DOCAPOMN_05287.
- glutathione disulfide(2-) + hydron + NADPH(4-) <-> 2 glutathionate(1-) + NADP(3-) in the cytosol. glutathione oxidoreductase (EC 1.8.1.7), encoded by DOCAPOMN_00311.
- formaldehyde + glutathionate(1-) <-> S-(hydroxymethyl)glutathione(1-) in the cytosol. formaldehyde glutathione ligase (spontaneous) (EC 4.4.1.22), spontaneous (no gene).
- S-(hydroxymethyl)glutathione(1-) + NAD(1-) <-> S-formylglutathionate(1-) + hydron + NADH(2-) in the cytosol. formaldehyde dehydrogenase (EC 1.1.1, 1.1.1.284), encoded by DOCAPOMN_04179.
- S-formylglutathionate(1-) + H2O -> formate + glutathionate(1-) + hydron in the cytosol. S-Formylglutathione hydralase (EC 3.1.2.12), encoded by DOCAPOMN_01674 or DOCAPOMN_04180.
- coproporphyrinogen III(4-) + 2 hydron + dioxygen -> 2 CO2 + 2 H2O + protoporphyrinogen(2-) in the cytosol. coproporphyrinogen oxidase (O2 required) (EC 1.3.3.3), encoded by DOCAPOMN_01404.
- 1.5 dioxygen + protoporphyrinogen(2-) -> 3 H2O + protoporphyrinate in the cytosol. protoporphyrinogen oxidase (aerobic) (EC 1.3.3.4), encoded by DOCAPOMN_05250.
- iron(2+) + protoporphyrinate -> 2 hydron + ferroheme b(2-) in the cytosol. Ferrochelatase (EC 4.99.1.1), encoded by DOCAPOMN_04061 or DOCAPOMN_01409 or DOCAPOMN_03410.
- 4 hydron + uroporphyrinogen III(8-) -> 4 CO2 + coproporphyrinogen III(4-) in the cytosol. uroporphyrinogen decarboxylase (uroporphyrinogen III) (EC 4.1.1.37), encoded by DOCAPOMN_05089.
- 2 (S)-S-adenosyl-L-methionine + coproporphyrinogen III(4-) -> 2 CO2 + 2 5'-deoxyadenosine + 2 L-methionine + protoporphyrinogen(2-) in the cytosol. Oxygen Independent coproporphyrinogen-III oxidase (EC 1.3.98.3, 1.3.99.22), encoded by DOCAPOMN_05233.
- 5'-deoxyadenosine + H2O -> 5-deoxy-D-ribose + adenine in the cytosol. 5'-deoxyadenosine nuclosidase, encoded by DOCAPOMN_04459.
- 3 fumarate(2-) + protoporphyrinogen(2-) -> protoporphyrinate + 3 succinate(2-) in the cytosol. protoporphyrinogen oxidase (anaerobic) (EC 1.3.3.4), encoded by DOCAPOMN_05250.
- 4-amino-2-methyl-5-diphosphonatooxymethylpyrimidine(3-) + 4-methyl-5-(2-phosphonatooxyethyl)thiazole(2-) + hydron -> diphosphate(3-) + thiamine(1+) monophosphate(2-) in the cytosol. thiamine-phosphate diphosphorylase (EC 2.5.1.3), encoded by DOCAPOMN_05093.
- ATP(4-) + hydron + L-serine <-> diphosphate(3-) + L-seryl-AMP in the cytosol. (L-seryl)adenylate synthase, encoded by DOCAPOMN_03962.
- 3 2,3-dihydroxybenzoyl 5'-adenylate(1-) + 3 L-seryl-AMP -> 6 adenosine 5'-monophosphate(2-) + enterobactin + 9 hydron in the cytosol. enterochelin synthase, encoded by DOCAPOMN_03966.
- N-[(R)-4-phosphonatopantothenoyl]-L-cysteinate(3-) + hydron -> CO2 + D-pantetheine 4'-phosphate(2-) in the cytosol. phosphopantothenoylcysteine decarboxylase (EC 4.1.1.36), encoded by DOCAPOMN_00161.
- ATP(4-) + hydron + D-pantetheine 4'-phosphate(2-) -> 3'-dephospho-CoA(2-) + diphosphate(3-) in the cytosol. pantetheine-phosphate adenylyltransferase (EC 2.7.7.3), encoded by DOCAPOMN_00166.
- ATP(4-) + 3'-dephospho-CoA(2-) -> ADP(3-) + coenzyme A(4-) + hydron in the cytosol. dephospho-CoA kinase (EC 2.7.1.24), encoded by DOCAPOMN_04568.
- ADP(3-) + hydron + thiamine(1+) diphosphate(3-) -> adenosine thiamine triphosphate(2-) + phosphate in the cytosol. ThDP adenylyl transferase (EC 2.7.7), no gene assigned.
- ATP(4-) + coenzyme A(4-) + 2-succinatobenzoate -> adenosine 5'-monophosphate(2-) + diphosphate(3-) + 4-(2-carboxyphenyl)-4-oxobutanoyl-CoA(5-) in the cytosol. o-succinylbenzoate-CoA ligase (EC 6.2.1.26), encoded by DOCAPOMN_01569.
- hydron + 4-(2-carboxyphenyl)-4-oxobutanoyl-CoA(5-) -> 1,4-dihydroxy-2-naphthoyl-CoA(4-) + H2O in the cytosol. 1,4-dihydroxy-2-napthoyl-CoA synthase, encoded by DOCAPOMN_01567.
- 1,4-dihydroxy-2-naphthoyl-CoA(4-) + H2O -> coenzyme A(4-) + 1,4-dihydroxy-2-naphthoate + hydron in the cytosol. 1,4-dihydroxy-2-napthoyl-CoA thioesterase, encoded by DOCAPOMN_02397.
- 1,4-dihydroxy-2-naphthoate + hydron + all-trans-octaprenyl diphosphate(3-) -> 2-demethylmenaquinol-8 + CO2 + diphosphate(3-) in the cytosol. 1,4-dihydroxy-2-naphthoate octaprenyltransferase (EC 2.5.1.74), encoded by DOCAPOMN_05161.
- 2-demethylmenaquinol-8 + (S)-S-adenosyl-L-methionine -> S-adenosyl-L-homocysteine zwitterion + hydron + menaquinol-8 in the cytosol. S-adenosylmethione:2-demthylmenaquinole methyltransferase (menaquinone 8) (EC 2.1.1.163), encoded by DOCAPOMN_05265.
- ATP(4-) + hydron + NMN(-) -> NAD(1-) + diphosphate(3-) in the cytosol. nicotinamide-nucleotide adenylyltransferase (EC 2.7.7.1, 2.7.7.18), encoded by DOCAPOMN_04683 or DOCAPOMN_03909.
- ATP(4-) + NAD(1-) -> ADP(3-) + hydron + NADP(3-) in the cytosol. NAD kinase (EC 2.7.1.23), encoded by DOCAPOMN_01226.
- 2,3-dihydroxy-2,3-dihydrobenzoate + NAD(1-) <-> 2,3-dihydroxybenzoate + hydron + NADH(2-) in the cytosol. 2,3-dihydro-2,3-dihydroxybenzoate dehydrogenase (EC 1.3.1.28), encoded by DOCAPOMN_03952.
- 2,3-dihydroxybenzoate + ATP(4-) + hydron -> 2,3-dihydroxybenzoyl 5'-adenylate(1-) + diphosphate(3-) in the cytosol. 2,3-dihydroxybenzoate adenylate synthase (EC 2.7.7.58), encoded by DOCAPOMN_03954.
- glyceraldehyde 3-phosphate(2-) + hydron + pyruvate -> CO2 + 1-deoxy-D-xylulose 5-phosphate(2-) in the cytosol. 1-deoxy-D-xylulose 5-phosphate synthase (EC 2.2.1.7), encoded by DOCAPOMN_04115.
- 1-deoxy-D-xylulose 5-phosphate(2-) + hydron + NADPH(4-) -> 2-C-methyl-D-erythritol 4-phosphate(2-) + NADP(3-) in the cytosol. 1-deoxy-D-xylulose reductoisomerase (EC 1.1.1.267), encoded by DOCAPOMN_04447.
- 2-C-methyl-D-erythritol 4-phosphate(2-) + CTP(4-) + hydron -> 4-CDP-2-C-methyl-D-erythritol(2-) + diphosphate(3-) in the cytosol. 2-C-methyl-D-erythritol 4-phosphate cytidylyltransferase (EC 2.7.7.60), encoded by DOCAPOMN_01093.
- 4-CDP-2-C-methyl-D-erythritol(2-) + ATP(4-) -> 4-CDP-2-C-methyl-D-erythritol 2-phosphate(4-) + ADP(3-) + hydron in the cytosol. 4-(cytidine 5'-diphospho)-2-C-methyl-D-erythritol kinase (EC 2.7.1.148), encoded by DOCAPOMN_03018.
- 4-CDP-2-C-methyl-D-erythritol 2-phosphate(4-) -> 2-C-methyl-D-erythritol 2,4-cyclic diphosphate(2-) + cytidine 5'-monophosphate(2-) in the cytosol. 2-C-methyl-D-erythritol 2,4-cyclodiphosphate synthase (EC 4.6.1.12), encoded by DOCAPOMN_01094.
- 2 hydron + 5-O-phosphonato-alpha-D-ribofuranosyl diphosphate(5-) + quinolinate(2-) -> CO2 + nicotinate D-ribonucleotide(2-) + diphosphate(3-) in the cytosol. nicotinate-nucleotide diphosphorylase (carboxylating) (EC 2.4.2.19), encoded by DOCAPOMN_04563.
- 5,6-dimethylbenzimidazole + nicotinate D-ribonucleotide(2-) -> alpha-ribazole 5'-phosphate(2-) + hydron + nicotinate in the cytosol. Nicotinate-nucleotide dimethylbenzimidazole phosphoribosyltransferase (EC 2.4.2.21), encoded by DOCAPOMN_02004.
- alpha-ribazole 5'-phosphate(2-) + H2O -> phosphate + alpha-ribazole in the cytosol. alpha-ribazole 5-phosphate phosphatase (EC 3.1.3.73), encoded by DOCAPOMN_03910.
- adenosylcobinamide guanosyl diphosphate(1-) + alpha-ribazole -> cobamamide + guanosine 5'-monophosphate(2-) + hydron in the cytosol. Adenosylcobalamin 5'-phosphate synthase (EC 2.7.8.26), encoded by DOCAPOMN_02003.
- ATP(4-) + cob(I)alamin(1-) + hydron <-> cobamamide + triphosphate(4-) in the cytosol. cob(I)alamin adenosyltransferase (EC 2.5.1.17), encoded by DOCAPOMN_02895.
- ATP(4-) + cobinamide + hydron <-> adenosylcobinamide + triphosphate(4-) in the cytosol. Cobinamide adenyltransferase (EC 2.5.1.17), encoded by DOCAPOMN_02895.
- adenosylcobinamide + ATP(4-) -> adenosylcobinamide phosphate(1-) + ADP(3-) + hydron in the cytosol. Adenosyl cobinamide kinase (EC 2.7.1.156), encoded by DOCAPOMN_02002.
- adenosylcobinamide phosphate(1-) + GTP(4-) + hydron -> adenosylcobinamide guanosyl diphosphate(1-) + diphosphate(3-) in the cytosol. Adenosyl cobinamide phosphate guanyltransferase (EC 2.7.7.62), encoded by DOCAPOMN_02002.
- 4-hydroxy-3-octaprenylbenzoate + hydron -> 2-octaprenylphenol + CO2 in the cytosol. Octaprenyl-hydroxybenzoate decarboxylase (EC 4.1.1.98), encoded by DOCAPOMN_01101 and DOCAPOMN_01522.
- 2-octaprenylphenol + 2 ATP(4-) + 3 H2O + NAD(1-) -> 3-(all-trans-octaprenyl)benzene-1,2-diol + 2 ADP(3-) + 3 hydron + NADH(2-) + 2 phosphate in the cytosol. 2-Octaprenylphenol hydroxylase (anaerobic), no gene assigned.
- 3-(all-trans-octaprenyl)benzene-1,2-diol + (S)-S-adenosyl-L-methionine -> 2-methoxy-6-(all-trans-octaprenyl)phenol + S-adenosyl-L-homocysteine zwitterion + hydron in the cytosol. 2-octaprenyl-6-hydroxyphenol methylase (EC 2.1.1.222), encoded by DOCAPOMN_01602.
- 2-methoxy-6-(all-trans-octaprenyl)phenol + hydron + NADPH(4-) + dioxygen -> 6-methoxy-2-octaprenylhydroquinone + H2O + NADP(3-) in the cytosol. 2-octaprenyl-6-methoxyphenol hydroxylase (NADPH), encoded by DOCAPOMN_00908.
- 6-methoxy-2-octaprenylhydroquinone + (S)-S-adenosyl-L-methionine -> 5-methoxy-2-methyl-3-octaprenylhydroquinone + S-adenosyl-L-homocysteine zwitterion + hydron in the cytosol. 2-Octaprenyl-6-methoxy-benzoquinol methylase (EC 2.1.1.201), encoded by DOCAPOMN_05265.
- 5-methoxy-2-methyl-3-octaprenylhydroquinone + 2 ATP(4-) + 3 H2O + NAD(1-) -> 3-demethylubiquinol-8 + 2 ADP(3-) + 3 hydron + NADH(2-) + 2 phosphate in the cytosol. 2-Octaprenyl-3-methyl-6-methoxy-1,4-benzoquinol hydroxylase (anaerobic), no gene assigned.
- 3-demethylubiquinol-8 + (S)-S-adenosyl-L-methionine -> S-adenosyl-L-homocysteine zwitterion + hydron + ubiquinol-8 in the cytosol. 3-Dimethylubiquinonol 3-methyltransferase (EC 2.1.1.64), encoded by DOCAPOMN_01602.
- (2E)-4-hydroxy-3-methylbut-2-enyl diphosphate(3-) + hydron + NADH(2-) -> prenyl diphosphate(3-) + H2O + NAD(1-) in the cytosol. 1-hydroxy-2-methyl-2-(E)-butenyl 4-diphosphate reductase (dmpp) (EC 1.17.1.2), encoded by DOCAPOMN_04642.
- prenyl diphosphate(3-) + isopentenyl diphosphate(3-) -> geranyl diphosphate(3-) + diphosphate(3-) in the cytosol. dimethylallyltranstransferase (EC 2.5.1.1), encoded by DOCAPOMN_04114.
- geranyl diphosphate(3-) + isopentenyl diphosphate(3-) -> 2-trans,6-trans-farnesyl diphosphate(3-) + diphosphate(3-) in the cytosol. geranyltranstransferase (EC 2.5.1.10), encoded by DOCAPOMN_04114.
- 2-trans,6-trans-farnesyl diphosphate(3-) + 8 isopentenyl diphosphate(3-) -> 8 diphosphate(3-) + ditrans,polycis-undecaprenyl diphosphate(3-) in the cytosol. Undecaprenyl diphosphate synthase (EC 2.5.1, 2.5.1.31, 2.5.1.), encoded by DOCAPOMN_04446.
- 2-trans,6-trans-farnesyl diphosphate(3-) + 5 isopentenyl diphosphate(3-) -> all-trans-octaprenyl diphosphate(3-) + 5 diphosphate(3-) in the cytosol. Octaprenyl pyrophosphate synthase (EC 2.5.1.90), encoded by DOCAPOMN_00628.
- 4-hydroxybenzoate + all-trans-octaprenyl diphosphate(3-) -> 4-hydroxy-3-octaprenylbenzoate + diphosphate(3-) in the cytosol. Hydroxybenzoate octaprenyltransferase (EC 2.5.1.39), encoded by DOCAPOMN_05039.
- isopentenyl diphosphate(3-) <-> prenyl diphosphate(3-) in the cytosol. isopentenyl-diphosphate D-isomerase (EC 5.3.3.2), encoded by DOCAPOMN_00925.
- H2O + NAD(1-) -> ADP-D-ribose(2-) + hydron + nicotinamide in the cytosol. NAD nucleosidase (EC 3.2.2.5, 3.2.2.6, 3.5.1.-), no gene assigned.
- (2E)-4-hydroxy-3-methylbut-2-enyl diphosphate(3-) + hydron + NADH(2-) -> H2O + isopentenyl diphosphate(3-) + NAD(1-) in the cytosol. 1-hydroxy-2-methyl-2-(E)-butenyl 4-diphosphate reductase (ipdp) (EC 1.17.1.2), encoded by DOCAPOMN_04642.
- 1-deoxy-D-xylulose 5-phosphate(2-) + NAD(1-) + 4-(phosphonatooxy)-L-threonine(2-) -> CO2 + 2 H2O + hydron + NADH(2-) + pyridoxine 5'-phosphate(2-) + phosphate in the cytosol. Pyridoxine 5'-phosphate synthase, encoded by DOCAPOMN_01274 and DOCAPOMN_04616.
- 2,5-diamino-6-(1-D-ribosylamino)pyrimidin-4(3H)-one 5'-phosphate(2-) + H2O + hydron -> 5-amino-6-(5-phospho-D-ribosylamino)uracil(2-) + ammonium in the cytosol. diaminohydroxyphosphoribosylaminopryrimidine deaminase (25drapp) (EC 3.5.4.26), encoded by DOCAPOMN_04122.
- L-aspartate(1-) + hydron -> beta-alanine + CO2 in the cytosol. aspartate 1-decarboxylase (EC 4.1.1.11, 4.1.1.15), encoded by DOCAPOMN_04541.
- beta-alanine + ATP(4-) + (R)-pantoate -> adenosine 5'-monophosphate(2-) + hydron + (R)-pantothenate + diphosphate(3-) in the cytosol. pantothenate synthase (EC 6.3.2.1), encoded by DOCAPOMN_04539.
- biotinate sulfoxide(1-) + hydron + NADPH(4-) -> biotinate + H2O + NADP(3-) in the cytosol. Biotin sulfoxide reductase (EC 1.-.-.-), encoded by DOCAPOMN_00242.
- H2O + NADP(3-) -> NAD(1-) + phosphate in the cytosol. NADP phosphatase (EC 3.1.3.-, 3.1.3.1, 3.1.3.2), no gene assigned.
- D-erythrose 4-phosphate(2-) + H2O + NAD(1-) <-> 4-O-phosphonato-D-erythronate(3-) + 2 hydron + NADH(2-) in the cytosol. Erythrose 4-phosphate dehydrogenase (EC 1.2.1.72), encoded by DOCAPOMN_00887 or DOCAPOMN_02300 or DOCAPOMN_02782.
- 4-O-phosphonato-D-erythronate(3-) + NAD(1-) <-> hydron + NADH(2-) + (R)-3-hydroxy-2-oxo-4-(phosphonatoooxy)butanoate in the cytosol. Erythronate 4-phosphate (4per) dehydrogenase (EC 1.1.1.290), encoded by DOCAPOMN_01513.
- biotinate sulfoxide(1-) + hydron + NADH(2-) -> biotinate + H2O + NAD(1-) in the cytosol. Biotin sulfoxide reductase, encoded by DOCAPOMN_00242.
- NAD(1-) + pyridoxine 5'-phosphate(2-) -> hydron + NADH(2-) + pyridoxal 5'-phosphate(2-) in the cytosol. pyridoxine 5'-phosphate oxidase (anaerboic, no gene assigned.
- hydron + NADPH(4-) + riboflavin -> NADP(3-) + 1,5-dihydroriboflavin in the cytosol. flavin reductase (EC 1.5.1.30, 1.5.1.41), encoded by DOCAPOMN_05256 or (DOCAPOMN_01075 and DOCAPOMN_01076).
- dihydrofolate(2-) + hydron + NADPH(4-) <-> NADP(3-) + (6S)-5,6,7,8-tetrahydrofolate(2-) in the cytosol. dihydrofolate reductase (EC 1.5.1.3), encoded by DOCAPOMN_02482 or DOCAPOMN_04622.
- 2-dehydropantoate + hydron + NADPH(4-) -> NADP(3-) + (R)-pantoate in the cytosol. 2-dehydropantoate 2-reductase (EC 1.1.1.169), encoded by DOCAPOMN_04110 or DOCAPOMN_05327.
- hydron + NADH(2-) + riboflavin -> NAD(1-) + 1,5-dihydroriboflavin in the cytosol. flavin reductase (NAD) (EC 1.5.1.36, 1.5.1.41), encoded by DOCAPOMN_05256.
- 3 hydron + 2 NADPH(4-) + 7-cyano-7-deazaguanine -> 2 NADP(3-) + 7-ammoniomethyl-7-deazaguanine in the cytosol. 7-cyano-7-deazaguanine reductase (EC 1.7.1.13), encoded by DOCAPOMN_04892.
- 5,6,7,8-tetrahydropterin-6-carboxylate + hydron -> 7-carboxylato-7-deazaguanine + ammonium in the cytosol. 7-deaza-7-carboxyguanine synthase (EC 4.3.99.3), no gene assigned.
- ATP(4-) + 7-carboxylato-7-deazaguanine + ammonium -> ADP(3-) + H2O + hydron + phosphate + 7-cyano-7-deazaguanine in the cytosol. 7-cyano-7-carbaguanine synthase (EC 6.3.4.20), encoded by DOCAPOMN_04091.
- 7,8-dihydromonapterin + hydron + NADPH(4-) -> NADP(3-) + tetrahydromonapterin in the cytosol. Dihydromonapterin reductase, encoded by DOCAPOMN_02482.
- 2-oxoglutarate(2-) + hydron + isochorismate(2-) -> (1R,2S,5S,6S)-2-(3-carboxylatopropanoyl)-5-[(1-carboxylatovinyl)oxy]-6-hydroxycyclohex-3-ene-1-carboxylate + CO2 in the cytosol. 2-succinyl-5-enolpyruvyl-6-hydroxy-3-cyclohexene-1-carboxylate synthase (EC 2.2.1.9), encoded by DOCAPOMN_01565.
- (1R,2S,5S,6S)-2-(3-carboxylatopropanoyl)-5-[(1-carboxylatovinyl)oxy]-6-hydroxycyclohex-3-ene-1-carboxylate -> (1R,6R)-2-(3-carboxylatopropanoyl)-6-hydroxycyclohexa-2,4-diene-1-carboxylate + pyruvate in the cytosol. 2-succinyl-6-hydroxy-2,4-cyclohexadiene 1-carboxylate synthase (EC 4.2.99.20), encoded by DOCAPOMN_01566.
- (1R,6R)-2-(3-carboxylatopropanoyl)-6-hydroxycyclohexa-2,4-diene-1-carboxylate -> H2O + 2-succinatobenzoate in the cytosol. O-succinylbenzoate-CoA synthase (EC 4.2.1.113), encoded by DOCAPOMN_01568.
- 5-methoxy-2-methyl-3-octaprenylhydroquinone + hydron + NADPH(4-) + dioxygen -> 3-demethylubiquinol-8 + H2O + NADP(3-) in the cytosol. 2-Octaprenyl-3-methyl-6-methoxy-1,4-benzoquinol hydroxylase (NADPHl), encoded by DOCAPOMN_03885.
- 2-octaprenylphenol + hydron + NADPH(4-) + dioxygen -> 3-(all-trans-octaprenyl)benzene-1,2-diol + H2O + NADP(3-) in the cytosol. 2-Octaprenylphenol hydroxylase (NADPH), encoded by DOCAPOMN_00909.
- L-alanine + pyridoxal 5'-phosphate(2-) -> pyridoxamine 5'-phosphate(1-) + pyruvate in the cytosol. alanine transaminase, encoded by DOCAPOMN_03622 or DOCAPOMN_01287.
- H2O + dioxygen + pyridoxamine 5'-phosphate(1-) -> hydrogen peroxide + ammonium + pyridoxal 5'-phosphate(2-) in the cytosol. pyridoxamine 5'-phosphate oxidase (EC 1.4.3.5), encoded by DOCAPOMN_02446.
- D-alanine + pyridoxal 5'-phosphate(2-) -> pyridoxamine 5'-phosphate(1-) + pyruvate in the cytosol. D-alanine transaminase, encoded by DOCAPOMN_01287 or DOCAPOMN_03622.
- H2O + pyridoxamine 5'-phosphate(1-) -> phosphate + pyridoxaminium(1+) in the cytosol. hypothetical enyme (EC 3.1.3.74), no gene assigned.
- H2O + pyridoxal 5'-phosphate(2-) -> phosphate + pyridoxal in the cytosol. Pyridoxal 5-phosphate phosphatase (EC 3.1.3.74), encoded by DOCAPOMN_04089 or DOCAPOMN_05272 or DOCAPOMN_03781 or DOCAPOMN_03876.
- L-glutamate(1-) + (R)-3-hydroxy-2-oxo-4-(phosphonatoooxy)butanoate <-> 2-oxoglutarate(2-) + 4-(phosphonatooxy)-L-threonine(2-) in the cytosol. O-Phospho-4-hydroxy-L-threonine:2-oxoglutarate aminotransferase (EC 2.6.1.52), encoded by DOCAPOMN_03587.
- ATP(4-) + (R)-pantothenate -> (R)-4'-phosphonatopantothenate(3-) + ADP(3-) + hydron in the cytosol. pantothenate kinase (EC 2.7.1.33), encoded by DOCAPOMN_05112.
- H2O + pyridoxine 5'-phosphate(2-) -> phosphate + pyridoxine in the cytosol. Pyridoxine 5-phosphate phosphatase (EC 3.1.3.74), encoded by DOCAPOMN_03781.
- ATP(4-) + pyridoxine -> ADP(3-) + hydron + pyridoxine 5'-phosphate(2-) in the cytosol. pyridoxine kinase (EC 2.7.1.35), encoded by DOCAPOMN_01421.
- dioxygen + pyridoxine 5'-phosphate(2-) -> hydrogen peroxide + pyridoxal 5'-phosphate(2-) in the cytosol. pyridoxine 5'-phosphate oxidase (EC 1.4.3.5), encoded by DOCAPOMN_02446.
- H2O + nicotinamide -> nicotinate + ammonium in the cytosol. nicotinamidase (EC 3.5.1.19), encoded by DOCAPOMN_02314.
- ATP(4-) + H2O + nicotinate + 5-O-phosphonato-alpha-D-ribofuranosyl diphosphate(5-) -> ADP(3-) + nicotinate D-ribonucleotide(2-) + phosphate + diphosphate(3-) in the cytosol. nicotinic acid mononucleotide pyrophosphorylase (EC 6.3.4.21), encoded by DOCAPOMN_03563.
- ATP(4-) + L-cysteine zwitterion + 1-deoxy-D-xylulose 5-phosphate(2-) + L-tyrosine -> p-hydroxybenzyl alcohol + 4-methyl-5-(2-phosphonatooxyethyl)thiazole(2-) + L-alanine + adenosine 5'-monophosphate(2-) + CO2 + H2O + hydron + diphosphate(3-) in the cytosol. thiazole phosphate synthesis, encoded by DOCAPOMN_00715.
- ATP(4-) + 3'-dephospho-CoA(2-) -> 2'-(5-triphosphoribosyl)-3'-dephospho-CoA(6-) + adenine in the cytosol. triphosphoribosyl-dephospho-CoA synthase (EC 2.4.2.52), encoded by DOCAPOMN_03934.
- ATP(4-) + thiamine(1+) monophosphate(2-) -> ADP(3-) + thiamine(1+) diphosphate(3-) in the cytosol. thiamine-phosphate kinase (EC 2.7.4.16), encoded by DOCAPOMN_04119.
- H2O + thiamine(1+) diphosphate(3-) -> hydron + phosphate + thiamine(1+) monophosphate(2-) in the cytosol. thiamin pyrophosphatase (EC 3.6.1, 3.6.1.-, 3.6.1.15), encoded by DOCAPOMN_03107.
- 2 6,7-dimethyl-8-(1-D-ribityl)lumazine -> 5-amino-6-(D-ribitylamino)uracil + riboflavin in the cytosol. riboflavin synthase (EC 2.5.1.9), encoded by DOCAPOMN_02421.
- 4-amino-5-hydroxymethyl-2-methylpyrimidine + ATP(4-) -> 4-amino-2-methyl-5-phosphonatooxymethylpyrimidine(2-) + ADP(3-) + hydron in the cytosol. hydroxymethylpyrimidine kinase (ATP) (EC 2.7.1.49), encoded by DOCAPOMN_01803 or DOCAPOMN_01421.
- 4-amino-2-methyl-5-phosphonatooxymethylpyrimidine(2-) + ATP(4-) -> 4-amino-2-methyl-5-diphosphonatooxymethylpyrimidine(3-) + ADP(3-) in the cytosol. phosphomethylpyrimidine kinase (EC 2.7.4.7), encoded by DOCAPOMN_01803.
- 4-amino-2-methyl-5-diphosphonatooxymethylpyrimidine(3-) + H2O -> 4-amino-2-methyl-5-phosphonatooxymethylpyrimidine(2-) + hydron + phosphate in the cytosol. 2-Methyl-4-amino-5-hydroxymethylpyrimidine diphosphatase, encoded by DOCAPOMN_04089 or DOCAPOMN_03107.
- chorismate(2-) <-> isochorismate(2-) in the cytosol. isochorismate synthase (EC 5.4.4.2), encoded by DOCAPOMN_01564.
- H2O + isochorismate(2-) -> 2,3-dihydroxy-2,3-dihydrobenzoate + pyruvate in the cytosol. isochorismatase (EC 3.3.2.1), encoded by DOCAPOMN_03953.
- (S)-4-amino-5-oxopentanoic acid <-> 5-aminolevulinic acid in the cytosol. glutamate-1-semialdehyde aminotransferase (EC 5.4.3.8), encoded by DOCAPOMN_04464.
- 2 5-aminolevulinic acid -> 2 H2O + hydron + porphobilinogen(1-) in the cytosol. porphobilinogen synthase (EC 4.2.1.24), encoded by DOCAPOMN_04167.
- H2O + 4 porphobilinogen(1-) -> preuroporphyrinogen(8-) + 4 ammonium in the cytosol. hydroxymethylbilane synthase (EC 2.5.1.61, 4.3.1.8), encoded by DOCAPOMN_05294.
- preuroporphyrinogen(8-) -> H2O + uroporphyrinogen III(8-) in the cytosol. uroporphyrinogen-III synthase (EC 4.2.1.75), encoded by DOCAPOMN_05295.
- 2 (S)-S-adenosyl-L-methionine + uroporphyrinogen III(8-) -> 2 S-adenosyl-L-homocysteine zwitterion + precorrin-2(7-) + hydron in the cytosol. uroporphyrinogen methyltransferase (EC 2.1.1.107), encoded by DOCAPOMN_00464.
- chorismate(2-) + L-glutamine -> 4-amino-4-deoxychorismate(1-) + L-glutamate(1-) in the cytosol. 4-amino-4-deoxychorismate synthase (EC 2.6.1.85), encoded by DOCAPOMN_02268 and DOCAPOMN_00472.
- 4-amino-4-deoxychorismate(1-) -> 4-aminobenzoate + hydron + pyruvate in the cytosol. 4-aminobenzoate synthase (EC 4.1.3.38), encoded by DOCAPOMN_03227 or DOCAPOMN_05040.
- 4-aminobenzoate + (2-amino-4-hydroxy-7,8-dihydropteridin-6-yl)methyl diphosphate(3-) -> 7,8-dihydropteroate + diphosphate(3-) in the cytosol. dihydropteroate synthase (EC 2.5.1.15), encoded by DOCAPOMN_00638.
- ATP(4-) + 7,8-dihydropteroate + L-glutamate(1-) -> ADP(3-) + dihydrofolate(2-) + hydron + phosphate in the cytosol. dihydrofolate synthase (EC 6.3.2.12, 6.3.2.17), encoded by DOCAPOMN_01518.
- N-(4-aminobenzoyl)-L-glutamate + H2O <-> 4-aminobenzoate + L-glutamate(1-) in the cytosol. p-aminobenzoyl-glutamate hydrolase, encoded by DOCAPOMN_02817 and DOCAPOMN_02816.
- ATP(4-) + L-cysteine zwitterion + L-glutamate(1-) -> ADP(3-) + L-gamma-glutamyl-L-cysteinate(1-) + hydron + phosphate in the cytosol. gamma-glutamylcysteine synthetase (EC 6.3.2.2), encoded by DOCAPOMN_01152.
- ATP(4-) + L-gamma-glutamyl-L-cysteinate(1-) + glycine -> ADP(3-) + glutathionate(1-) + hydron + phosphate in the cytosol. glutathione synthetase (EC 6.3.2.3), encoded by DOCAPOMN_00864.
- H2O + NMN(-) -> ammonium + nicotinate D-ribonucleotide(2-) in the cytosol. nicotinamide-nucleotide amidase (EC 3.5.1.42), encoded by DOCAPOMN_01140.
- ATP(4-) + deamido-NAD(2-) + ammonium -> adenosine 5'-monophosphate(2-) + hydron + NAD(1-) + diphosphate(3-) in the cytosol. NAD synthase (nh3) (EC 6.3.1.5, 6.3.5.1), encoded by DOCAPOMN_02343.
- ATP(4-) + 1-deoxy-D-xylulose -> ADP(3-) + 1-deoxy-D-xylulose 5-phosphate(2-) + hydron in the cytosol. 1-Deoxy-D-xylulose kinase (EC 2.7.1), encoded by DOCAPOMN_00229.
- 3-methyl-2-oxobutanoate + H2O + (6R)-5,10-methylenetetrahydrofolate(2-) -> 2-dehydropantoate + (6S)-5,6,7,8-tetrahydrofolate(2-) in the cytosol. 3-methyl-2-oxobutanoate hydroxymethyltransferase (EC 2.1.2.11), encoded by DOCAPOMN_04538.
- ATP(4-) + thiamine(1+) -> ADP(3-) + hydron + thiamine(1+) monophosphate(2-) in the cytosol. thiamine kinase (EC 2.7.1.89), encoded by DOCAPOMN_03217.
- chorismate(2-) -> 4-hydroxybenzoate + pyruvate in the cytosol. Chorismate pyruvate lyase (EC 4.1.3.40), encoded by DOCAPOMN_05040 or DOCAPOMN_03227.
- L-aspartate(1-) + ubiquinone-8 -> hydron + iminoaspartate + ubiquinol-8 in the cytosol. L-aspartate oxidase, encoded by DOCAPOMN_01264.
- glycerone phosphate(2-) + iminoaspartate -> 2 H2O + phosphate + quinolinate(2-) in the cytosol. quinolinate synthase (EC 2.5.1.72), encoded by DOCAPOMN_03797.
- L-aspartate(1-) + fumarate(2-) -> hydron + iminoaspartate + succinate(2-) in the cytosol. L-aspartate oxidase (EC 1.5.99), encoded by DOCAPOMN_01264.
- L-aspartate(1-) + menaquinone-8 -> hydron + iminoaspartate + menaquinol-8 in the cytosol. L-aspartate oxidase, encoded by DOCAPOMN_01264.
- L-aspartate(1-) + dioxygen -> hydrogen peroxide + hydron + iminoaspartate in the cytosol. L-aspartate oxidase (EC 1.4.3.16), encoded by DOCAPOMN_01264.
- N-(2,3-dihydroxybenzoyl)-L-serinate + H2O -> 2,3-dihydroxybenzoate + L-serine in the cytosol. 2,3-dihydroxybenzoylserine hydrolase, no gene assigned.
- H2O + NMN(-) -> hydron + nicotinamide + D-ribofuranose 5-phosphate(2-) in the cytosol. NMN nucleosidase (EC 3.2.2.14), no gene assigned.
- (8S)-8-amino-7-oxononanoic acid zwitterion + (S)-S-adenosyl-L-methionine <-> S-adenosyl-4-methylthio-2-oxobutanoate + (7R,8S)-7,8-diammoniononanoate in the cytosol. adenosylmethionine-8-amino-7-oxononanoate transaminase (EC 2.6.1.62), encoded by DOCAPOMN_03727.
- ATP(4-) + CO2 + (7R,8S)-7,8-diammoniononanoate -> ADP(3-) + (4R,5S)-dethiobiotin(1-) + 3 hydron + phosphate in the cytosol. dethiobiotin synthase (EC 6.3.3.3), encoded by DOCAPOMN_03723.
- glutathionate(1-) + H2O -> L-cysteinylglycine zwitterion + L-glutamate(1-) in the periplasm. glutathione hydralase (periplasmic) (EC 3.4.19, 3.4.19.13), encoded by DOCAPOMN_00390.
- (S)-S-adenosyl-L-methionine + malonyl-CoA(5-) -> S-adenosyl-L-homocysteine zwitterion + malonyl-CoA methyl ester(4-) in the cytosol. Malonyl-CoA methyltransferase, encoded by DOCAPOMN_03724.
- (S)-S-adenosyl-L-methionine + NADPH(4-) + L-tyrosine -> p-cresol + 5'-deoxyadenosine + dehydroglycinate + hydron + L-methionine + NADP(3-) in the cytosol. tyrosine lyase (EC 4.1.99.19), encoded by DOCAPOMN_05096.
- (S)-S-adenosyl-L-methionine + prephenate(2-) -> S-adenosyl-S-carboxymethyl-L-homocysteine dizwitterion + H2O + keto-phenylpyruvate in the cytosol. carboxy-S-adenosyl-L-methionine synthase, encoded by DOCAPOMN_02206.
- 4-hydroxy-L-threonine + ATP(4-) -> ADP(3-) + hydron + 4-(phosphonatooxy)-L-threonine(2-) in the cytosol. 4-Hydroxy-L-threonine kinase (EC 2.7.1), encoded by DOCAPOMN_04668.
- GTP(4-) + 3 H2O -> 2,5-diamino-6-(1-D-ribosylamino)pyrimidin-4(3H)-one 5'-phosphate(2-) + formate + 2 hydron + diphosphate(3-) in the cytosol. GTP cyclohydrolase II (25drapp) (EC 3.5.4.25), encoded by DOCAPOMN_02886.
- ATP(4-) + GTP(4-) -> adenosine 5'-monophosphate(2-) + guanosine 3'-diphosphate 5'-triphosphate(7-) + hydron in the cytosol. GTP diphosphokinase (EC 2.7.6.5), encoded by DOCAPOMN_01051.
- guanosine 3'-diphosphate 5'-triphosphate(7-) + H2O -> GTP(4-) + diphosphate(3-) in the cytosol. guanosine 3'-diphosphate 5'-triphosphate 3'-diphosphatase (EC 3.1.7.2), encoded by DOCAPOMN_00150.
- GTP(4-) + H2O -> 7,8-dihydroneopterin 3'-triphosphate(4-) + formate + hydron in the cytosol. GTP cyclohydrolase I (EC 3.5.4.16), encoded by DOCAPOMN_01675.
- 7,8-dihydroneopterin 3'-triphosphate(4-) + H2O -> 7,8-dihydroneopterin 3'-phosphate(2-) + hydron + diphosphate(3-) in the cytosol. Dihydroneopterin triphosphate pyrophosphatase (EC 3.6.1.67), encoded by DOCAPOMN_02211 or DOCAPOMN_04571.
- 7,8-dihydroneopterin 3'-triphosphate(4-) <-> 7,8-dihydromonapterin 3-triphosphate(4-) in the cytosol. dihydroneopterin triphosphate 2'-epimerase (EC 5.1.99.), encoded by DOCAPOMN_01530.
- 7,8-dihydroneopterin 3'-triphosphate(4-) + H2O -> acetaldehyde + 5,6,7,8-tetrahydropterin-6-carboxylate + hydron + triphosphate(4-) in the cytosol. 6-carboxy-5,6,7,8-tetrahydropterin synthase (EC 4.1.2.50), encoded by DOCAPOMN_01074.
- H2O + guanosine 3',5'-bis(diphosphate)(6-) -> GDP(3-) + diphosphate(3-) in the cytosol. guanosine-3',5'-bis(diphosphate) 3'-diphosphatase (EC 3.1.7.2), encoded by DOCAPOMN_00150.
- ATP(4-) + GDP(3-) -> adenosine 5'-monophosphate(2-) + hydron + guanosine 3',5'-bis(diphosphate)(6-) in the cytosol. GDP diphosphokinase (EC 2.7.6.5), encoded by DOCAPOMN_01051 or DOCAPOMN_00150.